Metabolic pathways - Paralichthys olivaceus (Japanese flounder) (part 9 of 13)
KEGG pathway pov01100
Organism: Paralichthys olivaceus (Japanese flounder) (Eukaryotes > Animals > Fishes > other Teleostei)
Derived from the reference map by orthology, which does not show that the pathway is active here.

Further reactions:
* CDP <=> CMP. CDP + H2O <=> CMP + Orthophosphate (R00514, EC 3.6.1.5). Catalysed by apyrase: entpd1, entpd3.
* dCTP <=> dCMP. dCTP + H2O <=> dCMP + Diphosphate (R01668, EC 3.6.1.12). Catalysed by dCTP diphosphatase: dctpp1 (109638313).
* UTP <=> UDP. UTP + H2O <=> UDP + Orthophosphate (R00159, EC 3.6.1.5). Catalysed by apyrase: entpd1, entpd3.
* dUDP <=> dUMP. ATP + dUMP <=> ADP + dUDP (R02098, EC 2.7.4.9). Catalysed by dTMP kinase: dtymk.
* dUMP <=> dCMP. dCMP + H2O <=> dUMP + Ammonia (R01663, EC 3.5.4.12). Catalysed by dCMP deaminase: dctd (109627227).
* L-Lysine + Biotin <=> Biocytin. Biocytin + H2O <=> Biotin + L-Lysine (R01077, EC 3.5.1.12). Catalysed by biotinidase: btd (109642670).
* D-Proline <=> 1-Pyrroline-2-carboxylate. D-Proline + Oxygen <=> 1-Pyrroline-2-carboxylate + Hydrogen peroxide (R02894, EC 1.4.3.3). Catalysed by D-amino-acid oxidase: dao.
* Cadaverine <=> 5-Aminopentanal. Cadaverine + H2O + Oxygen <=> 5-Aminopentanal + Ammonia + Hydrogen peroxide (R06740, EC 1.4.3.21). Catalysed by primary-amine oxidase: aoc2 (109643509).
* (S)-2,3,4,5-Tetrahydropyridine-2-carboxylate <=> L-Pipecolate. L-Pipecolate + Oxygen <=> (S)-2,3,4,5-Tetrahydropyridine-2-carboxylate + Hydrogen peroxide (R02204, EC 1.5.3.7). Catalysed by sarcosine oxidase / L-pipecolate oxidase: pipox.
* D-Serine <=> Pyruvate. D-Serine <=> Pyruvate + Ammonia (R00221, EC 4.3.1.18). Catalysed by D-serine ammonia-lyase: 109641196.
* L-Serine <=> Dehydroalanine. L-Serine <=> Dehydroalanine + H2O (R00590, EC 4.3.1.17). Catalysed by L-serine/L-threonine ammonia-lyase: sdsl, sds.
* L-Serine <=> L-Cysteine. L-Serine + Hydrogen sulfide <=> L-Cysteine + H2O (R00891, EC 4.2.1.22). Catalysed by cystathionine beta-synthase: cbsa.
* L-Serine <=> 5,10-Methylenetetrahydromethanopterin. L-Serine + 5,6,7,8-Tetrahydromethanopterin <=> 5,10-Methylenetetrahydromethanopterin + Glycine + H2O (R09099, EC 2.1.2.1). Catalysed by glycine hydroxymethyltransferase: 109630655, shmt2, shmt1.
* UDP-N-acetyl-alpha-D-glucosamine <=> Chitin. UDP-N-acetyl-alpha-D-glucosamine + Chitin <=> UDP + Chitin (R02335, EC 2.4.1.16). Catalysed by chitin synthase: chs1 (109636909).
* N-Acetyl-D-glucosamine <=> N-Acetyl-D-mannosamine (R01207, EC 5.1.3.8). Catalysed by N-acylglucosamine 2-epimerase: renbp (109639668).
* Chitobiose <=> N-Acetyl-D-glucosamine. Chitobiose + H2O <=> 2 N-Acetyl-D-glucosamine (R00022, EC 3.2.1.52). Catalysed by hexosaminidase: hexb.
* Uroporphyrinogen I <=> Coproporphyrinogen I. Uroporphyrinogen I <=> Coproporphyrinogen I + 4 CO2 (R04972, EC 4.1.1.37). Catalysed by uroporphyrinogen decarboxylase: urod.
* Heme <=> Biliverdin. Heme + 3 [Reduced NADPH---hemoprotein reductase] + 3 Oxygen <=> Biliverdin + CO + Fe2+ + 3 [Oxidized NADPH---hemoprotein reductase] + 3 H2O (R00311, EC 1.14.14.18). Catalysed by heme oxygenase 2: hmox2a (109627342), hmox2b (109638714).
* Heme <=> Cytochrome c. Cytochrome c <=> Apocytochrome c + Heme (R02480, EC 4.4.1.17). Catalysed by cytochrome c heme-lyase: hccsb (109638441).
* Heme <=> Heme O. Heme + H2O + trans,trans-Farnesyl diphosphate <=> Heme O + Diphosphate (R07411, EC 2.5.1.141). Catalysed by heme o synthase: 109644945.
* Heme O <=> Heme A. Heme O + H2O + 2 Acceptor <=> Heme A + 2 Reduced acceptor (R07412, EC 1.17.99.9). Catalysed by heme a synthase: cox15 (109633906).
* L-Proline <=> Hydroxyproline. L-Proline + 2-Oxoglutarate + Oxygen <=> Hydroxyproline + Succinate + CO2 (R01252, EC 1.14.11.2). Catalysed by prolyl 4-hydroxylase: p4ha3 (109630124), p4ha1b (109634509), p4ha2 (109635910), 109644400.
* Hydroxyproline <=> L-1-Pyrroline-3-hydroxy-5-carboxylate. Hydroxyproline + NAD+ <=> L-1-Pyrroline-3-hydroxy-5-carboxylate + NADH + H+ (R03291, EC 1.5.1.2). Catalysed by pyrroline-5-carboxylate reductase: pycr3.
* Hydroxyproline <=> L-1-Pyrroline-3-hydroxy-5-carboxylate. Hydroxyproline + NADP+ <=> L-1-Pyrroline-3-hydroxy-5-carboxylate + NADPH + H+ (R03293, EC 1.5.1.2). Catalysed by pyrroline-5-carboxylate reductase: pycr3.
* Hydroxyproline <=> L-1-Pyrroline-3-hydroxy-5-carboxylate. Hydroxyproline + Quinone <=> L-1-Pyrroline-3-hydroxy-5-carboxylate + Hydroquinone (R03295, EC 1.5.5.3). Catalysed by hydroxyproline dehydrogenase: prodh2 (109642723).
* alpha-D-Ribose 1-phosphate <=> D-Ribose 5-phosphate (R01057, EC 5.4.2.2, 5.4.2.7). Catalysed by phosphoglucomutase: pgm1, 109637714; phosphoglucomutase / phosphopentomutase: pgm2.
* UMP <=> UTP. UTP + H2O <=> UMP + Diphosphate (R00662, EC 3.6.1.-). Catalysed by putative bifunctional nucleoside triphosphate pyrophosphatase / methyltransferase: asmtl.
* UMP <=> Uridine. UMP + H2O <=> Uridine + Orthophosphate (R00963, EC 3.1.3.5). Catalysed by 5'-nucleotidase: nt5e.
* UMP <=> Uridine. UTP + Uridine <=> UDP + UMP (R00967). Catalysed by uridine kinase: uck1, uckl1b, uckl1a.
* UMP <=> Uridine. GTP + Uridine <=> GDP + UMP (R00968, EC 2.7.1.48). Catalysed by uridine kinase: uck1, uckl1b, uckl1a.
* UMP <=> Uridine. ITP + Uridine <=> IDP + UMP (R00970). Catalysed by uridine kinase: uck1, uckl1b, uckl1a.
* UMP <=> Uridine. dGTP + Uridine <=> dGDP + UMP (R01880). Catalysed by uridine kinase: uck1, uckl1b, uckl1a.
* UMP <=> Uridine. dTTP + Uridine <=> dTDP + UMP (R02097). Catalysed by uridine kinase: uck1, uckl1b, uckl1a.
* UMP <=> Uridine. dCTP + Uridine <=> dCDP + UMP (R02327). Catalysed by uridine kinase: uck1, uckl1b, uckl1a.
* UMP <=> Uridine. dUTP + Uridine <=> dUDP + UMP (R02332). Catalysed by uridine kinase: uck1, uckl1b, uckl1a.
* Riboflavin <=> FMN. FMN + H2O <=> Riboflavin + Orthophosphate (R00548, EC 3.1.3.2). Catalysed by tartrate-resistant acid phosphatase type 5: acp5a (109627405), acp5b (109646768); low molecular weight phosphotyrosine protein phosphatase: acp1; lysosomal acid phosphatase: acp2 (109630027).
* Thiamin diphosphate <=> Thiamin monophosphate. Thiamin diphosphate + H2O <=> Thiamin monophosphate + Orthophosphate (R00615, EC 3.6.1.15). Catalysed by nucleoside-triphosphatase: ntpcr.
* Thiamin diphosphate <=> Thiamin triphosphate. Thiamin triphosphate + H2O <=> Thiamin diphosphate + Orthophosphate (R00618, EC 3.6.1.28). Catalysed by thiamine-triphosphatase: thtpa (109629488).
* Thiamin diphosphate <=> Thiamin triphosphate. Thiamin diphosphate + ADP <=> Thiamin triphosphate + AMP (R11319, EC 2.7.4.3). Catalysed by adenylate kinase: ak1, 109635972, ak4, ak5, ak7b, ak2.
* 1-Phosphatidyl-D-myo-inositol <=> Inositol 1-phosphate. 1-Phosphatidyl-D-myo-inositol + H2O <=> Inositol 1-phosphate + 1,2-Diacyl-sn-glycerol (R03332, EC 3.1.4.11). Catalysed by phosphatidylinositol phospholipase C, gamma-1: 109635039, plcg1, 109644530; phosphatidylinositol phospholipase C, delta: plcd3b, plcd1a, plcd3a, plcd4b, 109640476; phosphatidylinositol phospholipase C, beta: plcb2, plcb1l, plcb4, plcb3; phosphatidylinositol phospholipase C, gamma-2: plcg2; phosphatidylinositol phospholipase C, epsilon: plce1; phosphatidylinositol phospholipase C, zeta: 109624087; phosphatidylinositol phospholipase C, eta: plch1, plch2b, plch2a.
* myo-Inositol + CDP-diacylglycerol <=> 1-Phosphatidyl-D-myo-inositol. CDP-diacylglycerol + myo-Inositol <=> CMP + 1-Phosphatidyl-D-myo-inositol (R01802, EC 2.7.8.11). Catalysed by CDP-diacylglycerol--inositol 3-phosphatidyltransferase: cdipt (109647569).
* 1-Phosphatidyl-D-myo-inositol <=> 1-Phosphatidyl-1D-myo-inositol 3-phosphate. ATP + 1-Phosphatidyl-D-myo-inositol <=> ADP + 1-Phosphatidyl-1D-myo-inositol 3-phosphate (R03362, EC 2.7.1.137, 2.7.1.154). Catalysed by phosphatidylinositol 3-kinase: pik3c3 (109634829); phosphatidylinositol-4-phosphate 3-kinase: pik3c2g (109623667), pik3c2a (109624395).
* 1-Phosphatidyl-D-myo-inositol <=> 1-Phosphatidyl-1D-myo-inositol 3-phosphate. 1-Phosphatidyl-1D-myo-inositol 3-phosphate + H2O <=> 1-Phosphatidyl-D-myo-inositol + Orthophosphate (R03363, EC 3.1.3.64, 3.1.3.67). Catalysed by myotubularin: mtm1 (109642185), mtm1 (109644736); phosphatidylinositol-3,4,5-trisphosphate 3-phosphatase and dual-specificity protein phosphatase PTEN: pten (109634811), ptenb (109644901).
* 1-Phosphatidyl-D-myo-inositol <=> 1-Phosphatidyl-1D-myo-inositol 4-phosphate. 1-Phosphatidyl-1D-myo-inositol 4-phosphate + H2O <=> 1-Phosphatidyl-D-myo-inositol + Orthophosphate (R11680, EC 3.1.3.-). Catalysed by phosphatidylinositol 4-phosphatase: sacm1la (109631787); phosphatidylinositol 4-phosphatase: inpp5f (109634019).
* 1-Phosphatidyl-1D-myo-inositol 4-phosphate <=> 1-Phosphatidyl-D-myo-inositol 4,5-bisphosphate. 1-Phosphatidyl-D-myo-inositol 4,5-bisphosphate + H2O <=> 1-Phosphatidyl-1D-myo-inositol 4-phosphate + Orthophosphate (R04404, EC 3.1.3.36). Catalysed by inositol polyphosphate 5-phosphatase INPP5B/F: ocrl (109627293), inpp5b (109633526); inositol polyphosphate 5-phosphatase INPP5E: inpp5e (109637072); synaptojanin: synj1 (109635830).
* 1-Phosphatidyl-1D-myo-inositol 4-phosphate <=> 1-Phosphatidyl-1D-myo-inositol 3,4-bisphosphate. ATP + 1-Phosphatidyl-1D-myo-inositol 4-phosphate <=> ADP + 1-Phosphatidyl-1D-myo-inositol 3,4-bisphosphate (R05795, EC 2.7.1.154). Catalysed by phosphatidylinositol-4-phosphate 3-kinase: pik3c2g, pik3c2a.
* 1-Phosphatidyl-1D-myo-inositol 3,4-bisphosphate <=> 1-Phosphatidyl-1D-myo-inositol 3-phosphate. 1-Phosphatidyl-1D-myo-inositol 3,4-bisphosphate + H2O <=> 1-Phosphatidyl-1D-myo-inositol 3-phosphate + Orthophosphate (R07299, EC 3.1.3.66). Catalysed by inositol polyphosphate-4-phosphatase: inpp4b.
* (GlcN)1 (Ino(acyl)-P)1 (Man)4 (EtN)1 (P)1 <=> (GlcN)1 (Ino(acyl)-P)1 (Man)4 (EtN)2 (P)2. Phosphatidylethanolamine + G00140 <=> 1,2-Diacyl-sn-glycerol + G00141 (R05923, EC 2.7.-.-). Catalysed by GPI ethanolamine phosphate transferase 2/3 subunit F: pigf; GPI ethanolamine phosphate transferase 3 subunit O: 109639844, pigo.
* (GlcN)1 (Ino(acyl)-P)1 (Man)4 (EtN)2 (P)2 <=> (GlcN)1 (Ino(acyl)-P)1 (Man)4 (EtN)3 (P)3. Phosphatidylethanolamine + G00141 <=> 1,2-Diacyl-sn-glycerol + G00151 (R05924, EC 2.7.-.-). Catalysed by GPI ethanolamine phosphate transferase 2/3 subunit F: pigf; ethanolamine phosphate transferase 2 subunit G: pigg.
* Menaquinone <=> Menaquinol. Menaquinone + H+ + NADH <=> Menaquinol + NAD+ (R02964, EC 1.6.5.2). Catalysed by NAD(P)H dehydrogenase (quinone): 109631080, nqo1 (109644863).
* 2-Polyprenyl-6-methoxyphenol <=> 2-Polyprenyl-6-methoxy-1,4-benzoquinone. 2-Polyprenyl-6-methoxyphenol + Oxygen <=> 2-Polyprenyl-6-methoxy-1,4-benzoquinone + H2O (R08773, EC 1.14.13.-). Catalysed by 4-hydroxy-3-polyprenylbenzoate 5-hydroxylase / 2-methoxy-6-polyprenylphenol 4-hydroxylase: coq6.
* 2-Polyprenyl-6-methoxy-1,4-benzoquinone <=> 2-Polyprenyl-3-methyl-6-methoxy-1,4-benzoquinone. 2-Polyprenyl-6-methoxy-1,4-benzoquinone + S-Adenosyl-L-methionine <=> 2-Polyprenyl-3-methyl-6-methoxy-1,4-benzoquinone + S-Adenosyl-L-homocysteine (R08774). Catalysed by 2-methoxy-6-polyprenyl-1,4-benzoquinol methylase: coq5.
* 2-Polyprenyl-3-methyl-6-methoxy-1,4-benzoquinone <=> 2-Polyprenyl-3-methyl-5-hydroxy-6-methoxy-1,4-benzoquinone. 2-Polyprenyl-3-methyl-6-methoxy-1,4-benzoquinone + Reduced acceptor + Oxygen <=> 2-Polyprenyl-3-methyl-5-hydroxy-6-methoxy-1,4-benzoquinone + Acceptor + H2O (R08775, EC 1.14.13.-). Catalysed by 3-demethoxyubiquinol 3-hydroxylase: coq7.
* L-Homocysteine <=> L-Methionine. S-Methyl-L-methionine + L-Homocysteine <=> 2 L-Methionine (R11063, EC 2.1.1.10). Catalysed by homocysteine S-methyltransferase: 109625597.
* Sucrose <=> D-Glucose + D-Fructose. Sucrose + H2O <=> D-Fructose + D-Glucose (R00801, EC 3.2.1.20). Catalysed by maltase-glucoamylase: si; lysosomal alpha-glucosidase: gaa (109638725), gaa2 (109642103); neutral alpha-glucosidase C: ganc (109636457), 109644861.
* D-Glucose 1-phosphate <=> alpha-D-Glucose 1,6-bisphosphate. 3-Phospho-D-glyceroyl phosphate + D-Glucose 1-phosphate <=> 3-Phospho-D-glycerate + alpha-D-Glucose 1,6-bisphosphate (R01660, EC 2.7.1.106). Catalysed by glucose-1,6-bisphosphate synthase: pgm2l1 (109647115).
* alpha,alpha-Trehalose <=> D-Glucose. alpha,alpha-Trehalose + H2O <=> 2 D-Glucose (R00010, EC 3.2.1.28). Catalysed by alpha,alpha-trehalase: treh (109630256).
* Cellobiose <=> D-Glucose. Cellobiose + H2O <=> 2 D-Glucose (R00306, EC 3.2.1.21). Catalysed by beta-glucosidase: gba3.
* Cellodextrin <=> Cellobiose. Cellodextrin + (n-2) H2O <=> (n-2) D-Glucose + Cellobiose (R02887, EC 3.2.1.21). Catalysed by beta-glucosidase: gba3.
* beta-D-Glucoside <=> D-Glucose. beta-D-Glucoside + H2O <=> D-Glucose + ROH (R03527, EC 3.2.1.21). Catalysed by beta-glucosidase: gba3.
* UDP-glucuronate <=> D-Glucuronate. UDP-glucuronate + H2O <=> UDP + D-Glucuronate (R08615, EC 2.4.1.17). Catalysed by glucuronosyltransferase: 109624913, 109631305, 109635641, 109637105, 109647733, 109647803.
* D-Glucuronolactone <=> D-Glucarate. D-Glucuronolactone + NAD+ + 2 H2O <=> D-Glucarate + NADH + H+ (R02957, EC 1.2.1.3). Catalysed by aldehyde dehydrogenase (NAD+): aldh2, aldh3a2b, 109640111, 109640120, aldh16a1; aldehyde dehydrogenase family 9 member A1: aldh9a1a.1, aldh9a1b; aldehyde dehydrogenase family 7 member A1: aldh7a1.
* L-Arabitol <=> L-Arabinose. L-Arabitol + NAD+ <=> L-Arabinose + NADH + H+ (R01758, EC 1.1.1.21). Catalysed by aldehyde reductase: 109632879.
* L-Arabitol <=> L-Arabinose. L-Arabitol + NADP+ <=> L-Arabinose + NADPH + H+ (R01759, EC 1.1.1.21). Catalysed by aldehyde reductase: 109632879.
* (GlcNAc)3 (Man)3 (Asn)1 <=> (GlcNAc)3 (LFuc)1 (Man)3 (Asn)1. GDP-L-fucose + G00014 <=> GDP + G10770 (R09319, EC 2.4.1.68). Catalysed by glycoprotein 6-alpha-L-fucosyltransferase: fut8b.
* (Gal)1 (GlcNAc)3 (LFuc)1 (Man)3 (Asn)1 <=> (Gal)1 (GlcNAc)2 (LFuc)1 (Man)3 (Asn)1. G13057 + H2O <=> N-Acetyl-D-glucosamine + G13058 (R09323, EC 3.2.1.52). Catalysed by hexosaminidase: hexd (109626931).
* Indole-3-acetaldehyde <=> Indole-3-acetate. Indole-3-acetaldehyde + NAD+ + H2O <=> Indole-3-acetate + NADH + H+ (R02678, EC 1.2.1.3). Catalysed by aldehyde dehydrogenase (NAD+): aldh2, aldh3a2b, 109640111, 109640120, aldh16a1; aldehyde dehydrogenase family 9 member A1: aldh9a1a.1, aldh9a1b; aldehyde dehydrogenase family 7 member A1: aldh7a1.
* L-Tryptophan <=> Indolepyruvate. L-Tryptophan + H2O + Oxygen <=> Indolepyruvate + Ammonia + Hydrogen peroxide (R00677, EC 1.4.3.2). Catalysed by L-amino-acid oxidase: il4i1, 109644254.
* 3,4-Dihydroxyphenylacetaldehyde <=> 3,4-Dihydroxyphenylacetate. 3,4-Dihydroxyphenylacetaldehyde + NAD+ + H2O <=> 3,4-Dihydroxyphenylacetate + NADH + H+ (R03300, EC 1.2.1.5). Catalysed by aldehyde dehydrogenase (NAD(P)+): aldh3b4, 109641949, aldh3b1.
* 3,4-Dihydroxyphenylacetaldehyde <=> 3,4-Dihydroxyphenylacetate. 3,4-Dihydroxyphenylacetaldehyde + NADP+ + H2O <=> 3,4-Dihydroxyphenylacetate + NADPH + H+ (R03302, EC 1.2.1.5). Catalysed by aldehyde dehydrogenase (NAD(P)+): aldh3b4, 109641949, aldh3b1.
* L-Formylkynurenine <=> Formylanthranilate. L-Formylkynurenine + H2O <=> Formylanthranilate + L-Alanine (R03936, EC 3.7.1.3). Catalysed by kynureninase: kynu.
* Formylanthranilate <=> Anthranilate. Formylanthranilate + H2O <=> Formate + Anthranilate (R00988, EC 3.5.1.9). Catalysed by arylformamidase: afmid.
* Anthranilate <=> L-Kynurenine. L-Kynurenine + H2O <=> Anthranilate + L-Alanine (R00987, EC 3.7.1.3). Catalysed by kynureninase: kynu.
* L-Kynurenine <=> 4-(2-Aminophenyl)-2,4-dioxobutanoate. L-Kynurenine + 2-Oxoglutarate <=> 4-(2-Aminophenyl)-2,4-dioxobutanoate + L-Glutamate (R01956, EC 2.6.1.7). Catalysed by kynurenine---oxoglutarate transaminase / cysteine-S-conjugate beta-lyase / glutamine---phenylpyruvate transaminase: kyat3, kyat1; kynurenine/2-aminoadipate aminotransferase: aadat.
* 3-Hydroxyanthranilate <=> Cinnavalininate. 2 3-Hydroxyanthranilate + 4 Oxygen <=> Cinnavalininate + 2 Superoxide + 2 Hydrogen peroxide + 2 H+ (R02670, EC 1.11.1.6). Catalysed by catalase: cat.
* Nicotinate D-ribonucleotide <=> Nicotinate. Nicotinate D-ribonucleotide + Diphosphate + ADP + Orthophosphate <=> Nicotinate + 5-Phospho-alpha-D-ribose 1-diphosphate + ATP + H2O + H+ (R01724, EC 6.3.4.21). Catalysed by nicotinate phosphoribosyltransferase: naprt (109645437).
* 1-Methylnicotinamide <=> N1-Methyl-4-pyridone-5-carboxamide. 1-Methylnicotinamide + Oxygen + H2O <=> N1-Methyl-4-pyridone-5-carboxamide + Hydrogen peroxide + H+ (R04085, EC 1.2.3.1). Catalysed by aldehyde oxidase: aox5, aox6.
* 1-Methylnicotinamide <=> N1-Methyl-2-pyridone-5-carboxamide. 1-Methylnicotinamide + Oxygen + H2O <=> N1-Methyl-2-pyridone-5-carboxamide + Hydrogen peroxide + H+ (R08408, EC 1.2.3.1). Catalysed by aldehyde oxidase: aox5, aox6.
* Nicotinate D-ribonucleotide <=> Deamino-NAD+. Deamino-NAD+ + H2O <=> AMP + Nicotinate D-ribonucleotide (R03004, EC 3.6.1.22). Catalysed by NAD+ diphosphatase: nudt13 (109643891), nudt12 (109645756).
* Nicotinate D-ribonucleotide <=> Nicotinate D-ribonucleoside. Nicotinate D-ribonucleotide + H2O <=> Nicotinate D-ribonucleoside + Orthophosphate (R03346, EC 3.1.3.5). Catalysed by 5'-nucleotidase: nt5e.
* Nicotinate D-ribonucleoside <=> Nicotinate. Nicotinate D-ribonucleoside + Orthophosphate <=> Nicotinate + alpha-D-Ribose 1-phosphate + H+ (R02295, EC 2.4.2.1). Catalysed by purine-nucleoside phosphorylase: pnp4a.
* NAD+ <=> Nicotinamide. NAD+ + H2O <=> Nicotinamide + ADP-ribose (R00102, EC 3.2.2.6). Catalysed by ADP-ribosyl cyclase 1: 109629467, 109629469; NAD(+) hydrolase SARM1: sarm1 (109630267).
* NAD+ <=> Nicotinamide. NAD+ + Histone N6-acetyl-L-lysine + H2O <=> Nicotinamide + Histone-L-lysine + O-Acetyl-ADP-ribose + H+ (R10633, EC 2.3.1.286). Catalysed by NAD-dependent protein deacetylase sirtuin 1: sirt1 (109634091); NAD-dependent protein deacetylase sirtuin 2: sirt2 (109634618); NAD-dependent protein deacetylase sirtuin 3: 109624168, sirt3 (109646116); NAD-dependent protein deacetylase/lipoamidase sirtuin 4: sirt4 (109643380); NAD-dependent protein deacetylase sirtuin 5: sirt5 (109639223), 109647853; NAD-dependent protein deacetylase sirtuin 6: sirt6 (109637691); NAD-dependent protein deacetylase sirtuin 7: sirt7 (109627220).
* NAD+ <=> Nicotinamide. NAD+ + Protein N6-acetyl-L-lysine + H2O <=> Nicotinamide + Protein lysine + O-Acetyl-ADP-ribose + H+ (R10634, EC 2.3.1.286). Catalysed by NAD-dependent protein deacetylase sirtuin 1: sirt1; NAD-dependent protein deacetylase sirtuin 2: sirt2; NAD-dependent protein deacetylase sirtuin 3: 109624168, sirt3; NAD-dependent protein deacetylase/lipoamidase sirtuin 4: sirt4; NAD-dependent protein deacetylase sirtuin 5: sirt5, 109647853; NAD-dependent protein deacetylase sirtuin 6: sirt6; NAD-dependent protein deacetylase sirtuin 7: sirt7.
* dGDP <=> dGTP. dGTP + Pyruvate <=> dGDP + Phosphoenolpyruvate (R01858, EC 2.7.1.40). Catalysed by pyruvate kinase: pkmb, pkma, pklr.
* dCDP <=> dCMP. ATP + dCMP <=> ADP + dCDP (R01665, EC 2.7.4.14). Catalysed by UMP-CMP kinase: cmpk1.
* dCDP <=> dCMP. dCDP + H2O <=> dCMP + Orthophosphate (R01667, EC 3.6.1.12). Catalysed by dCTP diphosphatase: dctpp1.
* Links Enzyme N6-(lipoyl)lysine + 4-Methyl-2-oxopentanoate and [Dihydrolipoyllysine-residue (2-methylpropanoyl)transferase] S-(3-methylbutanoyl)dihydrolipoyllysine. 4-Methyl-2-oxopentanoate + Enzyme N6-(lipoyl)lysine <=> [Dihydrolipoyllysine-residue (2-methylpropanoyl)transferase] S-(3-methylbutanoyl)dihydrolipoyllysine + CO2 (R01702, EC 1.2.4.4). Catalysed by 2-oxoisovalerate dehydrogenase E1 component subunit alpha: bckdha; 2-oxoisovalerate dehydrogenase E1 component subunit beta: bckdhb.
* L-Arginine <=> N(omega)-Hydroxyarginine. L-Arginine + Oxygen + NADPH + H+ <=> N(omega)-Hydroxyarginine + NADP+ + H2O (R00558, EC 1.14.13.39). Catalysed by nitric-oxide synthase, brain: nos1 (109637139).
* N(omega)-Hydroxyarginine <=> Nitric oxide. NADPH + 2 N(omega)-Hydroxyarginine + 2 Oxygen + H+ <=> NADP+ + 2 Nitric oxide + 2 L-Citrulline + 2 H2O (R00111, EC 1.14.13.39). Catalysed by nitric-oxide synthase, brain: nos1.
* 4-Guanidinobutanoate <=> 4-Aminobutanoate. L-Arginine + 4-Aminobutanoate <=> L-Ornithine + 4-Guanidinobutanoate (R01989, EC 2.1.4.1). Catalysed by glycine amidinotransferase: gatm.
* 4-Aminobutanoate <=> Homocarnosine. Homocarnosine + H2O <=> 4-Aminobutanoate + L-Histidine (R01992, EC 3.4.13.18). Catalysed by cytosolic nonspecific dipeptidase: 109638787, 109638844.
* 4-Guanidinobutanoate <=> 4-Aminobutanoate. 4-Guanidinobutanoate + H2O <=> 4-Aminobutanoate + Urea (R01990, EC 3.5.3.7). Catalysed by taurocyamine/4-guanidinobutanoate/3-guanidinopropanoate hydrolase: agmat (109640817).
* D-Arginine <=> 5-Guanidino-2-oxopentanoate. D-Arginine + H2O + Oxygen <=> 5-Guanidino-2-oxopentanoate + Ammonia + Hydrogen peroxide (R02923, EC 1.4.3.3). Catalysed by D-amino-acid oxidase: dao.
* L-Citrulline <=> L-Arginine. 2 L-Arginine + 4 Oxygen + 3 NADPH + 3 H+ <=> 2 Nitric oxide + 2 L-Citrulline + 3 NADP+ + 4 H2O (R00557, EC 1.14.13.39). Catalysed by nitric-oxide synthase, brain: nos1.
* Pyridoxal phosphate <=> Pyridoxamine phosphate. Pyridoxamine phosphate + H2O + Oxygen <=> Pyridoxal phosphate + Ammonia + Hydrogen peroxide (R00277, EC 1.4.3.5). Catalysed by pyridoxamine 5'-phosphate oxidase: pnpo.
* Pyridoxamine phosphate <=> Pyridoxamine. ATP + Pyridoxamine <=> ADP + Pyridoxamine phosphate (R02493, EC 2.7.1.35). Catalysed by pyridoxine kinase: 109631056, pdxk.
* Pyridoxamine phosphate <=> Pyridoxamine. Pyridoxamine + Orthophosphate <=> Pyridoxamine phosphate + H2O (R02494, EC 3.1.3.74). Catalysed by pyridoxal phosphatase: pdxp; pyridoxal phosphate phosphatase PHOSPHO2: phospho2.
* D-Gluconic acid <=> D-Glucono-1,5-lactone. D-Glucono-1,5-lactone + H2O <=> D-Gluconic acid (R01519, EC 3.1.1.17). Catalysed by gluconolactonase: rgn.
* D-Gluconic acid <=> 6-Phospho-D-gluconate. ATP + D-Gluconic acid <=> ADP + 6-Phospho-D-gluconate (R01737, EC 2.7.1.12). Catalysed by gluconokinase: idnk (109639825).
* Tryptamine <=> Indole-3-acetaldehyde. Tryptamine + H2O + Oxygen <=> Indole-3-acetaldehyde + Ammonia + Hydrogen peroxide (R02173, EC 1.4.3.22, 1.4.3.4). Catalysed by monoamine oxidase: 109639840, maoa; diamine oxidase: aoc1 (109629489).
* Pregnenolone <=> 3beta-Hydroxypregn-5-en-20-one sulfate. Pregnenolone + Sulfate <=> 3beta-Hydroxypregn-5-en-20-one sulfate + H2O (R08942, EC 3.1.6.2). Catalysed by steryl-sulfatase: sts.
* Androstenedione <=> 11beta-Hydroxyandrost-4-ene-3,17-dione. 2 Reduced adrenal ferredoxin + Androstenedione + Oxygen + 2 H+ <=> 11beta-Hydroxyandrost-4-ene-3,17-dione + 2 Oxidized adrenal ferredoxin + H2O (R02725, EC 1.14.15.4). Catalysed by steroid 11beta-monooxygenase: cyp11c1.
* 11beta-Hydroxyandrost-4-ene-3,17-dione <=> Adrenosterone. 11beta-Hydroxyandrost-4-ene-3,17-dione + NADP+ <=> Adrenosterone + NADPH + H+ (R04758, EC 1.1.1.146). Catalysed by corticosteroid 11-beta-dehydrogenase isozyme 1: hsd11b1la.
* Androstenedione <=> 5alpha-Androstane-3,17-dione. 5alpha-Androstane-3,17-dione + NADP+ <=> Androstenedione + NADPH + H+ (R10242, EC 1.3.1.22). Catalysed by 3-oxo-5-alpha-steroid 4-dehydrogenase 1: srd5a1; 3-oxo-5-alpha-steroid 4-dehydrogenase 2: srd5a2a; 3-oxo-5-alpha-steroid 4-dehydrogenase 3 / polyprenol reductase: srd5a3.
* Androsterone <=> 5alpha-Androstane-3,17-dione. Androsterone + NAD+ <=> 5alpha-Androstane-3,17-dione + NADH + H+ (R02476, EC 1.1.1.-). Catalysed by 11-cis-retinol dehydrogenase / 3alpha-hydroxysteroid dehydrogenase: rdh5.
* Androsterone <=> Androsterone glucuronide. Androsterone + UDP-glucuronate <=> Androsterone glucuronide + UDP (R02478, EC 2.4.1.17). Catalysed by glucuronosyltransferase: 109624913, 109631305, 109635641, 109637105, 109647733, 109647803.
* Progesterone <=> 5beta-Pregnane-3,20-dione. 5beta-Pregnane-3,20-dione + Acceptor <=> Progesterone + Reduced acceptor (R02215, EC 1.3.99.6). Catalysed by 3-oxo-5-beta-steroid 4-dehydrogenase: 109624271, akr1d1.
* Progesterone <=> 11beta-Hydroxyprogesterone. Progesterone + 2 Reduced ferredoxin + Oxygen + 2 H+ <=> 11beta-Hydroxyprogesterone + 2 Oxidized ferredoxin + H2O (R02218, EC 1.14.15.4). Catalysed by steroid 11beta-monooxygenase: cyp11c1.
* 11beta-Hydroxyprogesterone <=> Corticosterone. 11beta-Hydroxyprogesterone + [Reduced NADPH---hemoprotein reductase] + Oxygen <=> Corticosterone + [Oxidized NADPH---hemoprotein reductase] + H2O (R03849, EC 1.14.14.16). Catalysed by steroid 21-monooxygenase: cyp21a2.
* Progesterone <=> 5beta-Pregnane-3,20-dione. Progesterone + NADPH + H+ <=> 5beta-Pregnane-3,20-dione + NADP+ (R02219, EC 1.3.1.3). Catalysed by 3-oxo-5-beta-steroid 4-dehydrogenase: 109624271, akr1d1.
* Dehydroepiandrosterone <=> Dehydroepiandrosterone sulfate. Dehydroepiandrosterone sulfate + H2O <=> Dehydroepiandrosterone + Sulfate (R03404, EC 3.1.6.2). Catalysed by steryl-sulfatase: sts.
* Estrone <=> Estradiol-17beta. Estradiol-17beta + NAD+ <=> Estrone + NADH + H+ (R02352, EC 1.1.1.62). Catalysed by 17beta-estradiol 17-dehydrogenase: hsd17b1 (109634148); 17beta-estradiol 17-dehydrogenase / very-long-chain 3-oxoacyl-CoA reductase: hsd17b12a (109624598), hsd20b2 (109628453), hsd17b12b (109637222); 17beta-estradiol 17-dehydrogenase / 3alpha(17beta)-hydroxysteroid dehydrogenase (NAD+) / 3-oxoacyl-[acyl-carrier protein] reductase alpha subunit: hsd17b8; 17beta-estradiol 17-dehydrogenase / 3beta-hydroxysteroid 3-dehydrogenase: hsd17b7, 109644359.
* Testosterone <=> Androstenediol. Testosterone + H+ + NADH <=> Androstenediol + NAD+ (R02499, EC 1.1.1.145, 5.3.3.1). Catalysed by 3beta-hydroxy-Delta5-steroid dehydrogenase / steroid Delta-isomerase: hsd3b1.
* Estriol <=> 16alpha-Hydroxyestrone. Estriol + NAD+ <=> 16alpha-Hydroxyestrone + NADH + H+ (R04681, EC 1.1.1.62). Catalysed by 17beta-estradiol 17-dehydrogenase: hsd17b1; 17beta-estradiol 17-dehydrogenase / very-long-chain 3-oxoacyl-CoA reductase: hsd17b12a, hsd20b2, hsd17b12b; 17beta-estradiol 17-dehydrogenase / 3alpha(17beta)-hydroxysteroid dehydrogenase (NAD+) / 3-oxoacyl-[acyl-carrier protein] reductase alpha subunit: hsd17b8; 17beta-estradiol 17-dehydrogenase / 3beta-hydroxysteroid 3-dehydrogenase: hsd17b7, 109644359.
* Estriol <=> 16alpha-Hydroxyestrone. Estriol + NADP+ <=> 16alpha-Hydroxyestrone + NADPH + H+ (R04682, EC 1.1.1.62). Catalysed by 17beta-estradiol 17-dehydrogenase: hsd17b1; 17beta-estradiol 17-dehydrogenase / very-long-chain 3-oxoacyl-CoA reductase: hsd17b12a, hsd20b2, hsd17b12b; 17beta-estradiol 17-dehydrogenase / 3alpha(17beta)-hydroxysteroid dehydrogenase (NAD+) / 3-oxoacyl-[acyl-carrier protein] reductase alpha subunit: hsd17b8; 17beta-estradiol 17-dehydrogenase / 3beta-hydroxysteroid 3-dehydrogenase: hsd17b7, 109644359.
* Estrone <=> Estradiol-17beta. Estradiol-17beta + NADP+ <=> Estrone + NADPH + H+ (R02353, EC 1.1.1.62). Catalysed by 17beta-estradiol 17-dehydrogenase: hsd17b1; 17beta-estradiol 17-dehydrogenase / very-long-chain 3-oxoacyl-CoA reductase: hsd17b12a, hsd20b2, hsd17b12b; 17beta-estradiol 17-dehydrogenase / 3alpha(17beta)-hydroxysteroid dehydrogenase (NAD+) / 3-oxoacyl-[acyl-carrier protein] reductase alpha subunit: hsd17b8; 17beta-estradiol 17-dehydrogenase / 3beta-hydroxysteroid 3-dehydrogenase: hsd17b7, 109644359.
* Estrone <=> 16alpha-Hydroxyestrone. Estrone + H+ + Oxygen + NADPH <=> 16alpha-Hydroxyestrone + NADP+ + H2O (R02356, EC 1.14.14.1). Catalysed by cytochrome P450 family 3 subfamily A: 109633951.
* Thymine <=> Thymidine. Thymidine + Orthophosphate <=> Thymine + 2-Deoxy-D-ribose 1-phosphate (R01570, EC 2.4.2.4). Catalysed by thymidine phosphorylase: tymp (109643612).
* Thymidine <=> dTMP. ATP + Thymidine <=> ADP + dTMP (R01567, EC 2.7.1.21). Catalysed by thymidine kinase: tk2 (109639884), tk1 (109640750).
* dTMP <=> dTDP. dTDP + H2O <=> dTMP + Orthophosphate (R02092, EC 3.6.1.5). Catalysed by apyrase: entpd1, entpd3.
* dTDP <=> dTTP. dTTP + H2O <=> dTDP + Orthophosphate (R02095, EC 3.6.1.5). Catalysed by apyrase: entpd1, entpd3.
* dTTP <=> dTMP. dTTP + H2O <=> dTMP + Diphosphate (R11323, EC 3.6.1.-). Catalysed by putative bifunctional nucleoside triphosphate pyrophosphatase / methyltransferase: asmtl.
* Thymidine <=> dTMP. dTMP + H2O <=> Thymidine + Orthophosphate (R01569, EC 3.1.3.5, 3.1.3.89). Catalysed by 5'-deoxynucleotidase: hddc2; 5'-nucleotidase: nt5e.
* Thomsen-Friedenreich antigen <=> Sialyl T antigen. CMP-N-acetylneuraminate + Thomsen-Friedenreich antigen <=> CMP + Sialyl T antigen (R05913, EC 2.4.3.4). Catalysed by beta-galactoside alpha-2,3-sialyltransferase (sialyltransferase 4A): st3gal1 (109631673); beta-galactoside alpha-2,3-sialyltransferase (sialyltransferase 4B): st3gal2 (109640527).
